One subsystem of SGB_006 (petemeng/metagenomics-best-practices), a genome-scale metabolic model of an organism or community that the file does not name: 10 reactions and 3 genes.

1. lactoyl-CoA:propanoate CoA-transferase, EC 2.8.3.1, 2.8.3.8
   Propionate + Lactoyl-CoA ⇌ H+ + L-Lactate + Propionyl-CoA  (cytosol)
   Genes: SGB_006__k141_31163_6 and SGB_006__k141_31163_7

2. Acetyl-CoA:propanoate CoA-transferase, EC 2.8.3.1, 2.8.3.8
   Acetyl-CoA + Propionate ⇌ Acetate + Propionyl-CoA  (cytosol)
   Genes: SGB_006__k141_31163_6 and SGB_006__k141_31163_7

3. Butanoyl-CoA:acetate CoA-transferase, EC 2.8.3.8
   Acetate + Butyryl-CoA ⇌ Acetyl-CoA + Butyrate  (cytosol)
   Genes: SGB_006__k141_31163_6 and SGB_006__k141_31163_7

4. Acetoacetyl-CoA:acetate CoA-transferase, EC 2.8.3.1, 2.8.3.8
   Acetate + Acetoacetyl-CoA ⇌ Acetyl-CoA + Acetoacetate  (cytosol)

5. acetyl-CoA: 4-hydroxybutanoate CoA transferase, EC 2.8.3.-
   Acetyl-CoA + 4-Hydroxybutanoate → Acetate + 4-Hydroxybutyryl-CoA  (cytosol)
   Genes: SGB_006__k141_53107_2

6. rxn03798, EC 2.8.3.1, 2.8.3.8
   Acetate + Lactoyl-CoA ⇌ H+ + L-Lactate + Acetyl-CoA  (cytosol)
   Genes: SGB_006__k141_31163_6 and SGB_006__k141_31163_7

7. 3-hydroxy-5-oxohexanoyl-CoA:acetate CoA-transferase, EC 2.8.3.1, 2.8.3.8
   H+ + Acetyl-CoA + 3-Hydroxy-5-oxohexanoate ⇌ Acetate + 3-Hydroxy-5-oxohexanoyl-CoA  (cytosol)
   Genes: SGB_006__k141_31163_6 and SGB_006__k141_31163_7

8. Acyl-CoA:acetate CoA-transferase, EC 2.8.3.1, 2.8.3.8
   Acetate + Acyl-CoA → H+ + Acetyl-CoA + Alkanate  (cytosol)
   Genes: SGB_006__k141_31163_6 and SGB_006__k141_31163_7

9. Acetyl-CoA:hexanoate-CoA transferase, EC 2.8.3.1, 2.8.3.8
   Acetyl-CoA + Hexanoate ⇌ Acetate + Hexanoyl-CoA  (cytosol)
   Genes: SGB_006__k141_31163_6 and SGB_006__k141_31163_7

10. RXN-8807, EC 2.8.3.18
   Acetyl-CoA + Succinate ⇌ Acetate + Succinyl-CoA  (cytosol)
   Genes: SGB_006__k141_53107_2

Subsystem: succinate fermentation to butanoate